Organism: Saccharomyces cerevisiae
Category: Metabolic

Summary:
The biosynthesis of cardiolipin (CL) begins in the endoplasmic reticulum. Glycerone phosphate interacts with an NADPH resulting in the release of NADP and glycerol 3-phosphate. Glycerol 3-phosphate reacts with glycerol-3-phosphate O-acyltransferase resulting in the release of 1-acyl-sn-glycerol 3-phosphate (lysophosphatidic acid or LysoPA). The resulting compound reacts with an acyl-CoA via lysophosphatidate acyltransferase, resulting in the release of a phosphatidic acid (PA or 1,2-diacyl-sn-glycerol 3-phosphate). Phosphatidic acid is transported to the mitochondrial outer membrane. Once in, it gets transported into the mitochondrial inner membrane. The phosphatidic acid reacts with cytidine triphosphate through a phosphatidate cytidyltransferase resulting in the release of a CDP-diacylglycerol (CDP-DG). The resulting compound reacts with a glycerol 3-phosphate through a CDP-diacylglycerol-glycerol-3-phosphate 3-phosphatidyltransferase resulting in the release of cytidine monophosphate and phosphatidylglycerophosphate (PGP). PGP reacts with phosphatidylglycerophosphatase GEP4 resulting in the release of phosphatidylglycerol (PG). PG reacts with a CDP-DG through a cardiolipin synthase resulting in the release of CL and cytidine monophosphate. Cardiolipin remodelling begins with the removal of an acyl chain to form 1-monolysocardiolipin (1-MLCL) via the lipase Cld1p. This is followed by the enzyme Taz1p transferring an acyl chain from a phospholipid (e.g. phosphatidylcholine) to reform cardiolipin.

Steps:
1. Hydrogen Ion + Glycerone phosphate + NADPH => NADP + Glycerol 3-phosphate
2. (2E)-Hexadecenoyl-CoA + Glycerol 3-phosphate => Coenzyme A + 1-palmitoylglycerol 3-phosphate; enzyme: Glycerol-3-phosphate O-acyltransferase (GPT2, SCT1)
3. Palmityl-CoA + 1-palmitoylglycerol 3-phosphate => Coenzyme A + PA(12:0/18:1(9Z)); enzyme: oleoyl-CoA: lysophosphatidate acyltransferase (LOA1, ALE1, TGL4, SLC1, TGL5)
4. Transport: PA(12:0/18:1(9Z)) [Endoplasmic Reticulum] => PA(12:0/18:1(9Z)) [Mitochondrial Outer Membrane]; transporter: ERMES COMPLEX (MMM1, MDM12, MDM10, MDM34)
5. Transport: PA(12:0/18:1(9Z)) [Mitochondrial Outer Membrane] => PA(12:0/18:1(9Z)) [Inner Membrane]; transporter: Ups1/Mdm35p heterodimer (UPS1, MDM35)
6. PA(12:0/18:1(9Z)) + Cytidine triphosphate + Hydrogen Ion => CDP-DG(12:0/18:1(9Z)) + Pyrophosphate; enzyme: Phosphatidate cytidylyltransferase (CDS1, TAM41); EC 2.7.7.41
7. CDP-DG(12:0/18:1(9Z)) + Glycerol 3-phosphate => Cytidine monophosphate + Hydrogen Ion + PGP(12:0/18:1(9Z)); enzyme: CDP-diacylglycerol--glycerol-3-phosphate 3-phosphatidyltransferase (PGS1); EC 2.7.8.5
8. Water + PGP(12:0/18:1(9Z)) => Phosphate + PG(12:0/18:1(9Z)); enzyme: Phosphatidylglycerophosphatase GEP4, mitochondrial (GEP4); EC 3.1.3.27
9. CDP-DG(20:1(11Z)/22:1(9Z)) + PG(12:0/18:1(9Z)) => Cytidine monophosphate + CL(12:0/18:1(9Z)/20:1(11Z)/22:1(9Z)) + Hydrogen Ion; enzyme: Cardiolipin synthase (CMP-forming) (CRD1); EC 2.7.8.41
10. CL(12:0/18:1(9Z)/20:1(11Z)/22:1(9Z)) => CL(12:0/18:1(9Z)/20:1(11Z)/22:1(9Z)) (the change is not specified)
11. CL(12:0/18:1(9Z)/20:1(11Z)/22:1(9Z)) => 1-MLCL(0:0/16:0/16:0/16:0); enzyme: lipase Cldp1 (CENPK1137D_3078)
12. 1-MLCL(0:0/16:0/16:0/16:0) => 2-MLCL(16:0/16:0/16:0/0:0)
13. 2-MLCL(16:0/16:0/16:0/0:0) => 2-MLCL(16:0/16:0/16:0/0:0) (the change is not specified)
14. 2-MLCL(16:0/16:0/16:0/0:0) => CL(12:0/18:1(9Z)/20:1(11Z)/22:1(9Z)); enzyme: transacylase Taz1p (CENPK1137D_1833)

Proteins:
Glycerol-3-phosphate O-acyltransferase 2 (GPT2, P36148); Glycerol-3-phosphate O-acyltransferase 1 (SCT1, P32784); acyl-CoA:lyso-phospholipid acyltransferase (ALE1, Q08548); Probable 1-acyl-sn-glycerol-3-phosphate acyltransferase (SLC1, P33333); Lipase 4 (TGL4, P36165); Lysophosphatidic acid:oleoyl-CoA acyltransferase 1 (LOA1, Q06508); Lipase 5 (TGL5, Q12043); CDP-diacylglycerol--glycerol-3-phosphate 3-phosphatidyltransferase (PGS1, P25578); Phosphatidate cytidylyltransferase, mitochondrial (TAM41, P53230); Phosphatidylglycerophosphatase GEP4, mitochondrial (GEP4, P38812); Protein UPS1, mitochondrial (UPS1, Q05776); Mitochondrial distribution and morphology protein 34 (MDM34, P53083); Phosphatidate cytidylyltransferase (CDS1, P38221); Mitochondrial distribution and morphology protein 35 (MDM35, O60200); Maintenance of mitochondrial morphology protein 1 (MMM1, P41800); Mitochondrial distribution and morphology protein 10 (MDM10, P18409); Mitochondrial distribution and morphology protein 12 (MDM12, Q92328); Cardiolipin synthase (CMP-forming) (CRD1, Q07560); lipase Cldp1 (CENPK1137D_3078, N1P9W4); transacylase Taz1p (CENPK1137D_1833, N1NWI7)

Metabolites:
(2E)-Hexadecenoyl-CoA; 1-MLCL(0:0/16:0/16:0/16:0); 1-palmitoylglycerol 3-phosphate; 2-MLCL(16:0/16:0/16:0/0:0); CDP-DG(12:0/18:1(9Z)); CDP-DG(20:1(11Z)/22:1(9Z)); CL(12:0/18:1(9Z)/20:1(11Z)/22:1(9Z)); Coenzyme A; Cytidine monophosphate; Cytidine triphosphate; Glycerol 3-phosphate; Glycerone phosphate; Hydrogen Ion; NADP; NADPH; PA(12:0/18:1(9Z)); PG(12:0/18:1(9Z)); PGP(12:0/18:1(9Z)); Palmityl-CoA; Phosphate; Pyrophosphate; Water

Pathway: Cardiolipin Biosynthesis CL(12:0/18:1(9Z)/20:1(11Z)/22:1(9Z)) (SMP0007171, PW008029)